Methylglyoxal Metabolism in Salmonella enterica
Subsystem of all_models_refined (auz107/DS_Lab), a genome-scale metabolic model of Salmonella enterica. It holds 8 reactions and 8 genes.

- H2O + O2 + Aminoacetone => Ammonium + Methylglyoxal + Hydrogen-peroxide in the cytosol. Aminoacetoneoxygen oxidoreductase deaminating flavin containing (EC 1.4.3.21, 1.4.3.4, 1.4.3.6), no gene assigned.
- H + Nicotinamide-adenine-dinucleotide-phosphate--reduced + Methylglyoxal => Nicotinamide-adenine-dinucleotide-phosphate + Acetol in the cytosol. aldose reductase methylglyoxal (EC 1.1.1, 1.1.1.-), encoded by STM3165 or STM0255 or STM1288.
- H2O + Methylglyoxal => H + D-Lactate in the cytosol. glyoxalase III (EC 4.2.1.130), no gene assigned.
- H + Nicotinamide-adenine-dinucleotide--reduced + Methylglyoxal => Nicotinamide-adenine-dinucleotide + D-Lactaldehyde in the cytosol. D LactaldehydeNAD 1 oxidoreductase (EC 1.1.1.78, 1.1.1.79), encoded by STM4108.
- H + Nicotinamide-adenine-dinucleotide--reduced + D-Lactaldehyde <=> R-Propane-1-2-diol + Nicotinamide-adenine-dinucleotide in the cytosol. lacaldehyde reductase R propane 1 2 diol forming (EC 1.1.1.77), no gene assigned.
- Methylglyoxal + Reduced-glutathione => R-S-Lactoylglutathione in the cytosol. lactoylglutathione lyase (EC 4.4.1.5), encoded by STM1435 or STM0235.
- H2O + R-S-Lactoylglutathione => H + D-Lactate + Reduced-glutathione in the cytosol. hydroxyacylglutathione hydrolase (EC 3.1.2.6), encoded by STM0261.
- Dihydroxyacetone-phosphate => Phosphate + Methylglyoxal in the cytosol. methylglyoxal synthase (EC 4.2.3.3), encoded by STM1076.